# Cardiolipin Biosynthesis CL(a-13:0/i-13:0/a-21:0/i-22:0)[rac] (PW448266)

Organism: Mus musculus
Category: Metabolic
Propagated by homology from PW387048

## Reactions among these elements
1. Dihydroxyacetone phosphate + NADH => Glycerol 3-phosphate + NAD; enzyme: Glycerol-3-phosphate dehydrogenase [NAD(+)], cytoplasmic (Gpd1)
2. Anteisotridecanoyl-CoA + Glycerol 3-phosphate => Coenzyme A + LysoPA(a-13:0/0:0); enzyme: Glycerol-3-phosphate acyltransferase
3. LysoPA(a-13:0/0:0) + Isotridecanoyl-CoA => PA(a-13:0/i-13:0) + Coenzyme A; enzyme: 1-Acyl-sn-glycerol-3-phosphate acyltransferase epsilon
4. Cytidine triphosphate + PA(a-13:0/i-13:0) => Pyrophosphate + CDP-DG(a-13:0/i-13:0); enzyme: Phosphatidate cytidylyltransferase 2
5. CDP-DG(a-13:0/i-13:0) + Glycerol 3-phosphate => PGP(a-13:0/i-13:0) + Cytidine monophosphate; enzyme: CDP-diacylglycerol--glycerol-3-phosphate 3-phosphatidyltransferase, mitochondrial

## Proteins
Glycerol-3-phosphate dehydrogenase [NAD(+)], cytoplasmic (Gpd1, P13707); Glycerol-3-phosphate dehydrogenase [NAD(+)], cytoplasmic (Gpd1, Q5DTS5); 1-Acyl-sn-glycerol-3-phosphate acyltransferase epsilon (Agpat5, Q9D1E8); 1-acyl-sn-glycerol-3-phosphate acyltransferase epsilon (Agpat5, Q8CGN6); Phosphatidate cytidylyltransferase 2 (Cds2, Q99L43); Phosphatidate cytidylyltransferase 2 (Cds2, Q6NSU1); CDP-diacylglycerol--glycerol-3-phosphate 3-phosphatidyltransferase, mitochondrial (Pgs1, Q8BHF7); CDP-diacylglycerol--glycerol-3-phosphate 3-phosphatidyltransferase, mitochondrial (Pgs1, Q8R4R7); Phosphatidylglycerophosphatase and protein-tyrosine phosphatase 1 (Ptpmt1, Q66GT5); Phosphatidylglycerophosphatase and protein-tyrosine phosphatase 1 (Ptpmt1, Q9D622); Glycerol-3-phosphate acyltransferase; Cardiolipin synthase

## Genes in the diagram
Gpam, Crls1

## Metabolites
Anteisotridecanoyl-CoA; CDP-DG(a-13:0/i-13:0); CDP-DG(a-21:0/i-22:0); Coenzyme A; Cytidine monophosphate; Cytidine triphosphate; Dihydroxyacetone phosphate; Glycerol 3-phosphate; Hydrogen Ion; Isotridecanoyl-CoA; LysoPA(a-13:0/0:0); NAD; NADH; PA(a-13:0/i-13:0); PG(16:0/16:0); PGP(a-13:0/i-13:0); Phosphate; Pyrophosphate; Water

## Description
Cardiolipin (CL) is an important component of the inner mitochondrial membrane where it constitutes about 20% of the total lipid composition. It is essential for the optimal function of numerous enzymes that are involved in mitochondrial energy metabolism (Wikipedia). Cardiolipin biosynthesis occurs mainly in the mitochondria, but there also exists an alternative synthesis route for CDP-diacylglycerol that takes place in the endoplasmic reticulum. This second route may supplement this pathway. All membrane-localized enzymes are coloured dark green in the image. First, dihydroxyacetone phosphate (or glycerone phosphate) from glycolysis is used by the cytosolic enzyme glycerol-3-phosphate dehydrogenase [NAD(+)] to synthesize sn-glycerol 3-phosphate. Second, the mitochondrial outer membrane enzyme glycerol-3-phosphate acyltransferase esterifies an acyl-group to the sn-1 position of sn-glycerol 3-phosphate to form 1-acyl-sn-glycerol 3-phosphate (lysophosphatidic acid or LPA). Third, the enzyme 1-acyl-sn-glycerol-3-phosphate acyltransferase converts LPA into phosphatidic acid (PA or 1,2-diacyl-sn-glycerol 3-phosphate) by esterifying an acyl-group to the sn-2 position of the glycerol backbone. PA is then transferred to the inner mitochondrial membrane to continue cardiolipin synthesis. Fourth, magnesium-dependent phosphatidate cytidylyltransferase catalyzes the conversion of PA into CDP-diacylglycerol. Fifth, CDP-diacylglycerol--glycerol-3-phosphate 3-phosphatidyltransferase synthesizes phosphatidylglycerophosphate (PGP). Sixth, phosphatidylglycerophosphatase and protein-tyrosine phosphatase dephosphorylates PGP to form phosphatidylglycerol (PG). Last, cardiolipin synthase catalyzes the synthesis of cardiolipin by transferring a phosphatidyl group from a second CDP-diacylglycerol to PG. It requires a divalent metal cation cofactor.